Path2Models BMID000000142122: Fatty acid biosynthesis
Organism: Desulfurococcus fermentans DSM 16532
8 reactions and 2 genes.
The model assigns no subsystems; reactions are grouped by the KEGG pathway of their KEGG reaction, so a group may be only a fragment of its pathway. Arrows are two-way because the pipeline did not curate directions.

1. R07763, EC 1.1.1.100
   H(+) + 3-Oxostearoyl-[acp] + NADPH <-> 3-Hydroxyoctadecanoyl-[acp] + NADP(+)  (intracellular)
   Genes: DESFE_RS00140 or DESFE_RS06055

2. (3R)-3-Hydroxypalmitoyl-[acyl-carrier-protein]:NADP+ oxidoreductase, EC 1.1.1.100, 2.3.1.85, 2.3.1.86
   H(+) + 3-oxopalmitoyl-[acyl-carrier protein] + NADPH <-> (3R)-3-Hydroxypalmitoyl-[acyl-carrier protein] + NADP(+)  (intracellular)
   Genes: DESFE_RS00140 or DESFE_RS06055

3. (3R)-3-Hydroxytetradecanoyl-[acyl-carrier-protein]:NADP+ oxidoreductase, EC 1.1.1.100, 2.3.1.85, 2.3.1.86
   H(+) + 3-Oxotetradecanoyl-[acp] + NADPH <-> (3R)-3-Hydroxytetradecanoyl-[acyl-carrier protein] + NADP(+)  (intracellular)
   Genes: DESFE_RS00140 or DESFE_RS06055

4. (3R)-3-Hydroxydodecanoyl-[acyl-carrier-protein]:NADP+ oxidoreductase, EC 1.1.1.100, 2.3.1.85, 2.3.1.86
   H(+) + 3-Oxododecanoyl-[acp] + NADPH <-> (R)-3-Hydroxydodecanoyl-[acp] + NADP(+)  (intracellular)
   Genes: DESFE_RS00140 or DESFE_RS06055

5. (3R)-3-Hydroxydecanoyl-[acyl-carrier-protein]:NADP+ oxidoreductase, EC 1.1.1.100, 2.3.1.85, 2.3.1.86
   H(+) + 3-Oxodecanoyl-[acp] + NADPH <-> (3R)-3-Hydroxydecanoyl-[acyl-carrier protein] + NADP(+)  (intracellular)
   Genes: DESFE_RS00140 or DESFE_RS06055

6. (3R)-3-Hydroxyoctanoyl-[acyl-carrier-protein]:NADP+ oxidoreductase, EC 1.1.1.100, 2.3.1.85, 2.3.1.86
   H(+) + 3-Oxooctanoyl-[acp] + NADPH <-> (3R)-3-Hydroxyoctanoyl-[acyl-carrier protein] + NADP(+)  (intracellular)
   Genes: DESFE_RS00140 or DESFE_RS06055

7. (3R)-3-Hydroxyhexanoyl-[acyl-carrier-protein]:NADP+ oxidoreductase, EC 1.1.1.100, 2.3.1.85, 2.3.1.86
   H(+) + 3-Oxohexanoyl-[acp] + NADPH <-> (R)-3-Hydroxyhexanoyl-[acp] + NADP(+)  (intracellular)
   Genes: DESFE_RS00140 or DESFE_RS06055

8. (3R)-3-Hydroxybutanoyl-[acyl-carrier protein]:NADP+ oxidoreductase, EC 1.1.1.100, 2.3.1.85, 2.3.1.86
   H(+) + acetoacetyl-[acyl-carrier protein] + NADPH <-> NADP(+) + (3R)-3-Hydroxybutanoyl-[acyl-carrier protein]  (intracellular)
   Genes: DESFE_RS00140 or DESFE_RS06055